Butanoate metabolism in Staphylococcus aureus M1563
Subsystem of AGORA2 Staphylococcus aureus M1563, a genome-scale metabolic model of Staphylococcus aureus M1563, version 2.01. It holds 5 reactions and 5 genes.

1. acetolactate decarboxylase, EC 4.1.1.5
   (S)-2-Acetolactate + H+ => (R)-Acetoin + CO2  (cytosol)
   Genes: UEO_RS15510 or UEO_RS04155
   MetaNetX MNXR79588

2. acetoin dehydrogenase complex, EC 2.3.1.190
   (R)-Acetoin + CoA + NAD+ <=> Acetaldehyde + Acetyl-CoA + H+ + NADH  (cytosol)
   MetaNetX MNXR9077

3. R R butanediol dehydrogenase, EC 1.1.1.4
   R R 2 3 Butanediol + NAD+ <=> (R)-Acetoin + H+ + NADH  (cytosol)
   Genes: UEO_RS05275
   MetaNetX MNXR79587

4. acyl-CoA dehydrogenase (butanoyl-CoA), EC 1.3.8.1
   crotonoyl-CoA(4-) + H+ + NADH <=> Butanoyl-CoA + NAD+  (cytosol)
   Genes: UEO_RS15880 or UEO_RS05520
   MetaNetX MNXR410

5. acyl-CoA dehydrogenase (hexanoyl-CoA), EC 1.3.8.1
   H+ + trans-Hex-2-enoyl-CoA + NADH <=> Hexanoyl-CoA (n-C6:0CoA) + NAD+  (cytosol)
   Genes: UEO_RS15880 or UEO_RS05520
   MetaNetX MNXR413